Pathway: Biosynthesis of amino acids - Paenibacillus hunanensis
KEGG pathway phk01230
Organism: Paenibacillus hunanensis (Prokaryotes > Bacteria > Bacilli > Paenibacillus)
Genes are placed on KEGG's reference pathway by orthology. The organism may not use every step.
Class: Pathway map

This map presents a modular architecture of the biosynthesis pathways of twenty amino acids, which may be viewed as consisting of the core part and its extensions. The core part is the KEGG module for conversion of three-carbon compounds from glyceraldehyde-3P to pyruvate, together with the pathways around serine and glycine. This KEGG module is the most conserved one in the KEGG MODULE database and is found in almost all the completely sequenced genomes. The extensions are the pathways containing the reaction modules RM001, RM033, RM032, and RM002 for biosynthesis of branched-chain amino acids (left) and basic amino acids (bottom), and the pathways for biosynthesis of histidine and aromatic amino acids (top right). It is interesting to note that the so-called essential amino acids that cannot be synthesized in human and other organisms generally appear in these extensions. Furthermore, the bottom extension of basic amino acids appears to be most divergent containing multiple pathways for lysine biosynthesis and multiple gene sets for arginine biosynthesis.

## Valine/isoleucine biosynthesis, pyruvate => valine / 2-oxobutanoate => isoleucine (module M00019, complete in this genome)
1. Pyruvate => (S)-2-Acetolactate. (S)-2-Acetolactate + CO2 <=> 2 Pyruvate (R00226, EC 2.2.1.6). Catalysed by acetolactate synthase I/II/III large subunit: ilvB (SK066_16785), alsS (SK066_18005); acetolactate synthase I/III small subunit: ilvN (SK066_16780).
2. (S)-2-Acetolactate <=> 3-Hydroxy-3-methyl-2-oxobutanoic acid (R05071, EC 1.1.1.86). Catalysed by ketol-acid reductoisomerase: ilvC (SK066_16775).
3. 3-Hydroxy-3-methyl-2-oxobutanoic acid => (R)-2,3-Dihydroxy-3-methylbutanoate. (R)-2,3-Dihydroxy-3-methylbutanoate + NADP+ <=> 3-Hydroxy-3-methyl-2-oxobutanoic acid + NADPH + H+ (R04440, EC 1.1.1.86). Catalysed by ketol-acid reductoisomerase: ilvC.
* Alternative to steps 2-3: (S)-2-Acetolactate => (R)-2,3-Dihydroxy-3-methylbutanoate. (R)-2,3-Dihydroxy-3-methylbutanoate + NADP+ <=> (S)-2-Acetolactate + NADPH + H+ (R04439, EC 1.1.1.86). Catalysed by ketol-acid reductoisomerase: ilvC.
4. (R)-2,3-Dihydroxy-3-methylbutanoate => 3-Methyl-2-oxobutanoic acid. (R)-2,3-Dihydroxy-3-methylbutanoate <=> 3-Methyl-2-oxobutanoic acid + H2O (R04441, EC 4.2.1.9). Catalysed by dihydroxy-acid dehydratase: ilvD (SK066_06405).
5. 3-Methyl-2-oxobutanoic acid <=> L-Valine. L-Valine + 2-Oxoglutarate <=> 3-Methyl-2-oxobutanoic acid + L-Glutamate (R01214, EC 2.6.1.42). Catalysed by branched-chain amino acid aminotransferase: SK066_22015.
6. New starting compound: 2-Oxobutanoate => (S)-2-Aceto-2-hydroxybutanoate. Pyruvate + 2-Oxobutanoate <=> (S)-2-Aceto-2-hydroxybutanoate + CO2 (R08648, EC 2.2.1.6). Catalysed by acetolactate synthase I/II/III large subunit: ilvB, alsS; acetolactate synthase I/III small subunit: ilvN.
7. (S)-2-Aceto-2-hydroxybutanoate <=> (R)-3-Hydroxy-3-methyl-2-oxopentanoate (R05069, EC 1.1.1.86). Catalysed by ketol-acid reductoisomerase: ilvC.
8. (R)-3-Hydroxy-3-methyl-2-oxopentanoate => (R)-2,3-Dihydroxy-3-methylpentanoate. (R)-2,3-Dihydroxy-3-methylpentanoate + NADP+ <=> (R)-3-Hydroxy-3-methyl-2-oxopentanoate + NADPH + H+ (R05068, EC 1.1.1.86). Catalysed by ketol-acid reductoisomerase: ilvC.
9. (R)-2,3-Dihydroxy-3-methylpentanoate => (S)-3-Methyl-2-oxopentanoic acid. (R)-2,3-Dihydroxy-3-methylpentanoate <=> (S)-3-Methyl-2-oxopentanoic acid + H2O (R05070, EC 4.2.1.9). Catalysed by dihydroxy-acid dehydratase: ilvD.
10. (S)-3-Methyl-2-oxopentanoic acid <=> L-Isoleucine. L-Isoleucine + 2-Oxoglutarate <=> (S)-3-Methyl-2-oxopentanoic acid + L-Glutamate (R02199, EC 2.6.1.42). Catalysed by branched-chain amino acid aminotransferase: SK066_22015.

## Lysine biosynthesis, acetyl-DAP pathway, aspartate => lysine (module M00525, complete in this genome)
1. L-Aspartate => 4-Phospho-L-aspartate. ATP + L-Aspartate <=> ADP + 4-Phospho-L-aspartate (R00480, EC 2.7.2.4). Catalysed by aspartate kinase: SK066_08850, dapG (SK066_14290).
2. 4-Phospho-L-aspartate => L-Aspartate 4-semialdehyde. L-Aspartate 4-semialdehyde + Orthophosphate + NADP+ <=> 4-Phospho-L-aspartate + NADPH + H+ (R02291, EC 1.2.1.11). Catalysed by aspartate-semialdehyde dehydrogenase: SK066_14295.
3. L-Aspartate 4-semialdehyde => (2S,4S)-4-Hydroxy-2,3,4,5-tetrahydrodipicolinate. L-Aspartate 4-semialdehyde + Pyruvate <=> (2S,4S)-4-Hydroxy-2,3,4,5-tetrahydrodipicolinate + H2O (R10147, EC 4.3.3.7). Catalysed by 4-hydroxy-tetrahydrodipicolinate synthase: dapA (SK066_14285).
4. (2S,4S)-4-Hydroxy-2,3,4,5-tetrahydrodipicolinate => 2,3,4,5-Tetrahydrodipicolinate. 2,3,4,5-Tetrahydrodipicolinate + NAD+ + H2O <=> (2S,4S)-4-Hydroxy-2,3,4,5-tetrahydrodipicolinate + NADH + H+ (R04198, EC 1.17.1.8). Catalysed by 4-hydroxy-tetrahydrodipicolinate reductase: dapB (SK066_09470). Alternatively: 2,3,4,5-Tetrahydrodipicolinate + NADP+ + H2O <=> (2S,4S)-4-Hydroxy-2,3,4,5-tetrahydrodipicolinate + NADPH + H+ (R04199, EC 1.17.1.8). Catalysed by 4-hydroxy-tetrahydrodipicolinate reductase: dapB.
5. 2,3,4,5-Tetrahydrodipicolinate => N-Acetyl-L-2-amino-6-oxopimelate. 2,3,4,5-Tetrahydrodipicolinate + Acetyl-CoA + H2O <=> N-Acetyl-L-2-amino-6-oxopimelate + CoA (R04364, EC 2.3.1.89). Catalysed by tetrahydrodipicolinate N-acetyltransferase: dapD (SK066_21990).
6. N-Acetyl-L-2-amino-6-oxopimelate => N6-Acetyl-LL-2,6-diaminoheptanedioate. N6-Acetyl-LL-2,6-diaminoheptanedioate + 2-Oxoglutarate <=> N-Acetyl-L-2-amino-6-oxopimelate + L-Glutamate (R04467, EC 2.6.1.-). Catalysed by aminotransferase: SK066_21940.
7. N6-Acetyl-LL-2,6-diaminoheptanedioate => LL-2,6-Diaminoheptanedioate. N6-Acetyl-LL-2,6-diaminoheptanedioate + H2O <=> Acetate + LL-2,6-Diaminoheptanedioate (R02733, EC 3.5.1.47). Catalysed by N-acetyldiaminopimelate deacetylase: SK066_21980.
8. LL-2,6-Diaminoheptanedioate <=> meso-2,6-Diaminoheptanedioate (R02735, EC 5.1.1.7). Catalysed by diaminopimelate epimerase: dapF (SK066_08365).
9. meso-2,6-Diaminoheptanedioate => L-Lysine. meso-2,6-Diaminoheptanedioate <=> L-Lysine + CO2 (R00451, EC 4.1.1.20). Catalysed by diaminopimelate decarboxylase: lysA (SK066_09115).

## Methionine biosynthesis, aspartate => homoserine => methionine (module M00017, complete in this genome)
1. L-Aspartate => 4-Phospho-L-aspartate. Reaction R00480 (SK066_08850, dapG), as in step 1 of module M00525.
2. 4-Phospho-L-aspartate => L-Aspartate 4-semialdehyde. Reaction R02291 (SK066_14295), as in step 2 of module M00525.
3. L-Aspartate 4-semialdehyde => L-Homoserine. L-Homoserine + NAD+ <=> L-Aspartate 4-semialdehyde + NADH + H+ (R01773, EC 1.1.1.3). Catalysed by homoserine dehydrogenase: SK066_06055. Alternatively: L-Homoserine + NADP+ <=> L-Aspartate 4-semialdehyde + NADPH + H+ (R01775, EC 1.1.1.3). Catalysed by homoserine dehydrogenase: SK066_06055.
4. L-Homoserine => O-Succinyl-L-homoserine. Succinyl-CoA + L-Homoserine <=> CoA + O-Succinyl-L-homoserine (R01777, EC 2.3.1.46). Catalysed by homoserine O-succinyltransferase/O-acetyltransferase: metA (SK066_16570).
5. O-Succinyl-L-homoserine => L-Cystathionine. O-Succinyl-L-homoserine + L-Cysteine <=> L-Cystathionine + Succinate (R03260, EC 2.5.1.48). Catalysed by cystathionine gamma-synthase: SK066_16560.
6. From the product of step 3: L-Homoserine => O-Phospho-L-homoserine. ATP + L-Homoserine <=> ADP + O-Phospho-L-homoserine (R01771, EC 2.7.1.39). Catalysed by homoserine kinase: thrB (SK066_06060); homoserine kinase type II: SK066_15020.
7. O-Phospho-L-homoserine => L-Cystathionine. Reaction R13363. No gene is listed for this step.
8. L-Cystathionine => L-Homocysteine. L-Cystathionine + H2O <=> L-Homocysteine + Ammonia + Pyruvate (R01286, EC 4.4.1.13). Catalysed by cysteine-S-conjugate beta-lyase: SK066_16555; cysteine-S-conjugate beta-lyase: SK066_05700.
9. L-Homocysteine => L-Methionine. 5-Methyltetrahydrofolate + L-Homocysteine <=> Tetrahydrofolate + L-Methionine (R00946, EC 2.1.1.13). Catalysed by methionine synthase / methylenetetrahydrofolate reductase (NADH): SK066_08370. Alternatively: 5-Methyltetrahydropteroyltri-L-glutamate + L-Homocysteine <=> Tetrahydropteroyltri-L-glutamate + L-Methionine (R04405, EC 2.1.1.14). Catalysed by 5-methyltetrahydropteroyltriglutamate--homocysteine methyltransferase: metE (SK066_13430).

## Histidine biosynthesis, PRPP => histidine (module M00026, complete in this genome)
1. 5-Phospho-alpha-D-ribose 1-diphosphate => 1-(5-Phospho-D-ribosyl)-ATP. 1-(5-Phospho-D-ribosyl)-ATP + Diphosphate <=> ATP + 5-Phospho-alpha-D-ribose 1-diphosphate (R01071, EC 2.4.2.17). Catalysed by ATP phosphoribosyltransferase: hisG (SK066_00625); ATP phosphoribosyltransferase regulatory subunit: SK066_00620.
2. 1-(5-Phospho-D-ribosyl)-ATP => Phosphoribosyl-AMP. 1-(5-Phospho-D-ribosyl)-ATP + H2O <=> Phosphoribosyl-AMP + Diphosphate (R04035, EC 3.6.1.31). Catalysed by phosphoribosyl-AMP cyclohydrolase / phosphoribosyl-ATP pyrophosphohydrolase: hisIE (SK066_00655).
3. Phosphoribosyl-AMP => 5-(5-Phospho-D-ribosylaminoformimino)-1-(5-phosphoribosyl)-imidazole-4-carboxamide. Phosphoribosyl-AMP + H2O <=> 5-(5-Phospho-D-ribosylaminoformimino)-1-(5-phosphoribosyl)-imidazole-4-carboxamide (R04037, EC 3.5.4.19). Catalysed by phosphoribosyl-AMP cyclohydrolase / phosphoribosyl-ATP pyrophosphohydrolase: hisIE.
4. 5-(5-Phospho-D-ribosylaminoformimino)-1-(5-phosphoribosyl)-imidazole-4-carboxamide <=> N-(5'-Phospho-D-1'-ribulosylformimino)-5-amino-1-(5''-phospho-D-ribosyl)-4-imidazolecarboxamide (R04640, EC 5.3.1.16). Catalysed by phosphoribosylformimino-5-aminoimidazole carboxamide ribotide isomerase: hisA (SK066_00645).
5. N-(5'-Phospho-D-1'-ribulosylformimino)-5-amino-1-(5''-phospho-D-ribosyl)-4-imidazolecarboxamide => D-erythro-1-(Imidazol-4-yl)glycerol 3-phosphate. N-(5'-Phospho-D-1'-ribulosylformimino)-5-amino-1-(5''-phospho-D-ribosyl)-4-imidazolecarboxamide + L-Glutamine <=> D-erythro-1-(Imidazol-4-yl)glycerol 3-phosphate + 1-(5'-Phosphoribosyl)-5-amino-4-imidazolecarboxamide + L-Glutamate (R04558, EC 4.3.2.10). Catalysed by imidazole glycerol-phosphate synthase subunit HisF: hisF (SK066_00650); imidazole glycerol-phosphate synthase subunit HisH: hisH (SK066_00640).
6. D-erythro-1-(Imidazol-4-yl)glycerol 3-phosphate => 3-(Imidazol-4-yl)-2-oxopropyl phosphate. D-erythro-1-(Imidazol-4-yl)glycerol 3-phosphate <=> 3-(Imidazol-4-yl)-2-oxopropyl phosphate + H2O (R03457, EC 4.2.1.19). Catalysed by imidazoleglycerol-phosphate dehydratase: hisB (SK066_00635).
7. 3-(Imidazol-4-yl)-2-oxopropyl phosphate => L-Histidinol phosphate. L-Histidinol phosphate + 2-Oxoglutarate <=> 3-(Imidazol-4-yl)-2-oxopropyl phosphate + L-Glutamate (R03243, EC 2.6.1.9). Catalysed by histidinol-phosphate aminotransferase: hisC (SK066_09400).
8. L-Histidinol phosphate => L-Histidinol. L-Histidinol phosphate + H2O <=> L-Histidinol + Orthophosphate (R03013, EC 3.1.3.15). Catalysed by histidinol-phosphatase (PHP family): hisJ (SK066_00660), SK066_05275, hisJ (SK066_07590).
9. L-Histidinol => L-Histidinal. L-Histidinol + NAD+ <=> L-Histidinal + NADH + H+ (R03012, EC 1.1.1.23). Catalysed by histidinol dehydrogenase: hisD (SK066_00630).
10. L-Histidinal => L-Histidine. L-Histidinal + H2O + NAD+ <=> L-Histidine + NADH + H+ (R01163, EC 1.1.1.23). Catalysed by histidinol dehydrogenase: hisD.

## Shikimate pathway, phosphoenolpyruvate + erythrose-4P => chorismate (module M00022, complete in this genome)
1. Phosphoenolpyruvate + D-Erythrose 4-phosphate => 2-Dehydro-3-deoxy-D-arabino-heptonate 7-phosphate. Phosphoenolpyruvate + D-Erythrose 4-phosphate + H2O <=> 2-Dehydro-3-deoxy-D-arabino-heptonate 7-phosphate + Orthophosphate (R01826, EC 2.5.1.54). Catalysed by 3-deoxy-7-phosphoheptulonate synthase: aroF (SK066_16485).
2. 2-Dehydro-3-deoxy-D-arabino-heptonate 7-phosphate => 3-Dehydroquinate. 2-Dehydro-3-deoxy-D-arabino-heptonate 7-phosphate <=> 3-Dehydroquinate + Orthophosphate (R03083, EC 4.2.3.4). Catalysed by 3-dehydroquinate synthase: aroB (SK066_09360).
3. 3-Dehydroquinate => 3-Dehydroshikimate. 3-Dehydroquinate <=> 3-Dehydroshikimate + H2O (R03084, EC 4.2.1.10). Catalysed by 3-dehydroquinate dehydratase I: aroD (SK066_04695).
4. 3-Dehydroshikimate => Shikimate. Shikimate + NADP+ <=> 3-Dehydroshikimate + NADPH + H+ (R02413, EC 1.1.1.25). Catalysed by shikimate dehydrogenase: aroE (SK066_07370).
5. Shikimate => Shikimate 3-phosphate. ATP + Shikimate <=> ADP + Shikimate 3-phosphate (R02412, EC 2.7.1.71). Catalysed by shikimate kinase: SK066_08215.
6. Shikimate 3-phosphate => 5-O-(1-Carboxyvinyl)-3-phosphoshikimate. Phosphoenolpyruvate + Shikimate 3-phosphate <=> Orthophosphate + 5-O-(1-Carboxyvinyl)-3-phosphoshikimate (R03460, EC 2.5.1.19). Catalysed by 3-phosphoshikimate 1-carboxyvinyltransferase: aroA (SK066_08230).
7. 5-O-(1-Carboxyvinyl)-3-phosphoshikimate => Chorismate. 5-O-(1-Carboxyvinyl)-3-phosphoshikimate <=> Chorismate + Orthophosphate (R01714, EC 4.2.3.5). Catalysed by chorismate synthase: aroC (SK066_09355).

## Glycolysis, core module involving three-carbon compounds (module M00002, complete in this genome)
1. Glycerone phosphate <=> D-Glyceraldehyde 3-phosphate. D-Glyceraldehyde 3-phosphate <=> Glycerone phosphate (R01015, EC 5.3.1.1). Catalysed by triosephosphate isomerase (TIM): tpiA (SK066_00775).
2. D-Glyceraldehyde 3-phosphate <=> 3-Phospho-D-glyceroyl phosphate. D-Glyceraldehyde 3-phosphate + Orthophosphate + NAD+ <=> 3-Phospho-D-glyceroyl phosphate + NADH + H+ (R01061, EC 1.2.1.12). Catalysed by glyceraldehyde 3-phosphate dehydrogenase (phosphorylating): gap (SK066_00765).
3. 3-Phospho-D-glyceroyl phosphate <=> 3-Phospho-D-glycerate. ATP + 3-Phospho-D-glycerate <=> ADP + 3-Phospho-D-glyceroyl phosphate (R01512, EC 2.7.2.3). Catalysed by phosphoglycerate kinase: SK066_00770.
4. 3-Phospho-D-glycerate <=> 2-Phospho-D-glycerate. 2-Phospho-D-glycerate <=> 3-Phospho-D-glycerate (R01518, EC 5.4.2.11, 5.4.2.12). Catalysed by 2,3-bisphosphoglycerate-dependent phosphoglycerate mutase: SK066_13655, gpmA (SK066_19705); 2,3-bisphosphoglycerate-independent phosphoglycerate mutase: gpmI (SK066_00780); 2,3-bisphosphoglycerate-dependent phosphoglycerate mutase: SK066_05390.
5. 2-Phospho-D-glycerate <=> Phosphoenolpyruvate. 2-Phospho-D-glycerate <=> Phosphoenolpyruvate + H2O (R00658, EC 4.2.1.11). Catalysed by enolase 1/2/3: eno (SK066_00785).
6. Phosphoenolpyruvate => Pyruvate. ATP + Pyruvate <=> ADP + Phosphoenolpyruvate (R00200, EC 2.7.1.40). Catalysed by pyruvate kinase: pyk (SK066_01125), pyk (SK066_16110).

## Ornithine biosynthesis, glutamate => ornithine (module M00028, complete in this genome)
1. L-Glutamate => N-Acetyl-L-glutamate. Acetyl-CoA + L-Glutamate <=> CoA + N-Acetyl-L-glutamate (R00259, EC 2.3.1.1). Catalysed by amino-acid N-acetyltransferase: SK066_07475; glutamate N-acetyltransferase / amino-acid N-acetyltransferase: argJ (SK066_03550).
2. N-Acetyl-L-glutamate => N-Acetyl-L-glutamate 5-phosphate. ATP + N-Acetyl-L-glutamate <=> ADP + N-Acetyl-L-glutamate 5-phosphate (R02649, EC 2.7.2.8). Catalysed by acetylglutamate kinase: argB (SK066_03555).
3. N-Acetyl-L-glutamate 5-phosphate => N-Acetyl-L-glutamate 5-semialdehyde. N-Acetyl-L-glutamate 5-semialdehyde + Orthophosphate + NADP+ <=> N-Acetyl-L-glutamate 5-phosphate + NADPH + H+ (R03443, EC 1.2.1.38). Catalysed by N-acetyl-gamma-glutamyl-phosphate reductase: argC (SK066_03545).
4. N-Acetyl-L-glutamate 5-semialdehyde => N-Acetylornithine. N-Acetylornithine + 2-Oxoglutarate <=> N-Acetyl-L-glutamate 5-semialdehyde + L-Glutamate (R02283, EC 2.6.1.11). Catalysed by acetylornithine/N-succinyldiaminopimelate aminotransferase: SK066_03560.
5. N-Acetylornithine => L-Ornithine. N-Acetylornithine + L-Glutamate <=> L-Ornithine + N-Acetyl-L-glutamate (R02282, EC 2.3.1.35). Catalysed by glutamate N-acetyltransferase / amino-acid N-acetyltransferase: argJ.

## Pentose phosphate pathway, non-oxidative phase, fructose-6P => ribose-5P (module M00007, complete in this genome)
1. D-Fructose 6-phosphate + D-Glyceraldehyde 3-phosphate <=> D-Erythrose 4-phosphate + D-Xylulose 5-phosphate (R01067, EC 2.2.1.1). Catalysed by transketolase: tkt (SK066_17280).
2. D-Erythrose 4-phosphate + D-Fructose 6-phosphate <=> Sedoheptulose 7-phosphate + D-Glyceraldehyde 3-phosphate. Sedoheptulose 7-phosphate + D-Glyceraldehyde 3-phosphate <=> D-Erythrose 4-phosphate + D-Fructose 6-phosphate (R08575, EC 2.2.1.2). Catalysed by transaldolase: fsa (SK066_15190).
3. Sedoheptulose 7-phosphate + D-Glyceraldehyde 3-phosphate <=> D-Ribose 5-phosphate + D-Xylulose 5-phosphate (R01641, EC 2.2.1.1). Catalysed by transketolase: tkt.
4. D-Xylulose 5-phosphate <=> D-Ribulose 5-phosphate. D-Ribulose 5-phosphate <=> D-Xylulose 5-phosphate (R01529, EC 5.1.3.1). Catalysed by ribulose-phosphate 3-epimerase: rpe (SK066_08440).
5. D-Ribulose 5-phosphate <=> D-Ribose 5-phosphate. D-Ribose 5-phosphate <=> D-Ribulose 5-phosphate (R01056, EC 5.3.1.6). Catalysed by ribose 5-phosphate isomerase A: rpiA (SK066_15145).

## Formaldehyde assimilation, ribulose monophosphate pathway (module M00345, complete in this genome)
1. D-Ribulose 5-phosphate + Formaldehyde <=> D-arabino-Hex-3-ulose 6-phosphate (R05338, EC 4.1.2.43). Catalysed by 3-hexulose-6-phosphate synthase: hxlA (SK066_08670).
2. D-arabino-Hex-3-ulose 6-phosphate <=> D-Fructose 6-phosphate (R05339, EC 5.3.1.27). Catalysed by 6-phospho-3-hexuloisomerase: hxlB (SK066_08665).
3. D-Fructose 6-phosphate <=> D-Fructose 1,6-bisphosphate. ATP + D-Fructose 6-phosphate <=> ADP + D-Fructose 1,6-bisphosphate (R00756, EC 2.7.1.11). Catalysed by 6-phosphofructokinase 1: pfkA (SK066_15615).
4. D-Fructose 1,6-bisphosphate <=> D-Glyceraldehyde 3-phosphate. D-Fructose 1,6-bisphosphate <=> Glycerone phosphate + D-Glyceraldehyde 3-phosphate (R01068, EC 4.1.2.13). Catalysed by fructose-bisphosphate aldolase, class II: fba (SK066_00485).

## Serine biosynthesis, glycerate-3P => serine (module M00020, complete in this genome)
1. 3-Phospho-D-glycerate <=> 3-Phosphonooxypyruvate. 3-Phospho-D-glycerate + NAD+ <=> 3-Phosphonooxypyruvate + NADH + H+ (R01513, EC 1.1.1.95). Catalysed by D-3-phosphoglycerate dehydrogenase / 2-oxoglutarate reductase: serA (SK066_09230).
2. 3-Phosphonooxypyruvate <=> O-Phospho-L-serine. O-Phospho-L-serine + 2-Oxoglutarate <=> 3-Phosphonooxypyruvate + L-Glutamate (R04173, EC 2.6.1.52). Catalysed by phosphoserine aminotransferase: serC (SK066_16475).
3. O-Phospho-L-serine => L-Serine. O-Phospho-L-serine + H2O <=> L-Serine + Orthophosphate (R00582, EC 3.1.3.3). Catalysed by phosphoserine phosphatase: SK066_10515.

## Citrate cycle, first carbon oxidation, oxaloacetate => 2-oxoglutarate (module M00010, complete in this genome)
1. Oxaloacetate + Acetyl-CoA => Citrate. Citrate + CoA <=> Acetyl-CoA + H2O + Oxaloacetate (R00351, EC 2.3.3.1, 2.3.3.5). Catalysed by citrate synthase: citZ (SK066_16085).
2. Citrate => Isocitrate. Citrate <=> cis-Aconitate + H2O (R01325, EC 4.2.1.3). Catalysed by aconitate hydratase: acnA (SK066_20840). Then: Isocitrate <=> cis-Aconitate + H2O (R01900, EC 4.2.1.3). Catalysed by aconitate hydratase: acnA. Alternatively: Citrate <=> Isocitrate (R01324, EC 4.2.1.3). Catalysed by aconitate hydratase: acnA.
3. Isocitrate => 2-Oxoglutarate. Isocitrate + NADP+ <=> Oxalosuccinate + NADPH + H+ (R01899, EC 1.1.1.42). Catalysed by isocitrate dehydrogenase: icd (SK066_16080). Then: Oxalosuccinate <=> 2-Oxoglutarate + CO2 (R00268, EC 1.1.1.42). Catalysed by isocitrate dehydrogenase: icd. Alternatively: Isocitrate + NADP+ <=> 2-Oxoglutarate + CO2 + NADPH + H+ (R00267, EC 1.1.1.42). Catalysed by isocitrate dehydrogenase: icd.

## Proline biosynthesis, glutamate => proline (module M00015, complete in this genome)
1. L-Glutamate => L-Glutamyl 5-phosphate. ATP + L-Glutamate <=> ADP + L-Glutamyl 5-phosphate (R00239, EC 2.7.2.11). Catalysed by glutamate 5-kinase: proB (SK066_09635).
2. L-Glutamyl 5-phosphate => L-Glutamate 5-semialdehyde. L-Glutamate 5-semialdehyde + Orthophosphate + NADP+ <=> L-Glutamyl 5-phosphate + NADPH + H+ (R03313, EC 1.2.1.41). Catalysed by glutamate-5-semialdehyde dehydrogenase: SK066_09630.
3. L-Glutamate 5-semialdehyde => (S)-1-Pyrroline-5-carboxylate. L-Glutamate 5-semialdehyde <=> (S)-1-Pyrroline-5-carboxylate + H2O (R03314). Non-enzymatic.
4. (S)-1-Pyrroline-5-carboxylate => L-Proline. L-Proline + NADP+ <=> (S)-1-Pyrroline-5-carboxylate + NADPH + H+ (R01251, EC 1.5.1.2). Catalysed by pyrroline-5-carboxylate reductase: proC (SK066_09625).

## Arginine biosynthesis, ornithine => arginine (module M00844, complete in this genome)
1. Carbamoyl phosphate + L-Ornithine => L-Citrulline. Carbamoyl phosphate + L-Ornithine <=> Orthophosphate + L-Citrulline (R01398, EC 2.1.3.3). Catalysed by ornithine carbamoyltransferase: argF (SK066_03565).
2. L-Citrulline + L-Aspartate => N-(L-Arginino)succinate. ATP + L-Citrulline + L-Aspartate <=> AMP + Diphosphate + N-(L-Arginino)succinate (R01954, EC 6.3.4.5). Catalysed by argininosuccinate synthase: SK066_03570.
3. N-(L-Arginino)succinate => L-Arginine + Fumarate. N-(L-Arginino)succinate <=> Fumarate + L-Arginine (R01086, EC 4.3.2.1). Catalysed by argininosuccinate lyase: argH (SK066_03575).

## Cysteine biosynthesis, serine => cysteine (module M00021, complete in this genome)
1. L-Serine => O-Acetyl-L-serine. L-Serine + Acetyl-CoA <=> O-Acetyl-L-serine + CoA (R00586, EC 2.3.1.30). Catalysed by serine O-acetyltransferase: cysE (SK066_20440).
2. O-Acetyl-L-serine + Hydrogen sulfide => L-Cysteine. O-Acetyl-L-serine + Hydrogen sulfide <=> L-Cysteine + Acetate (R00897, EC 2.5.1.47). Catalysed by cysteine synthase: cysK (SK066_00280), cysK (SK066_18440).

## Tryptophan biosynthesis, chorismate => tryptophan (module M00023, partly present)
1. Chorismate => Anthranilate. Chorismate + Ammonia <=> Anthranilate + Pyruvate + H2O (R00985, EC 4.1.3.27). Catalysed by anthranilate synthase component I: trpE (SK066_09370). Alternatively: Chorismate + L-Glutamine <=> Anthranilate + Pyruvate + L-Glutamate (R00986, EC 4.1.3.27). Catalysed by anthranilate synthase component I: trpE.
2. Anthranilate => N-(5-Phospho-D-ribosyl)anthranilate. N-(5-Phospho-D-ribosyl)anthranilate + Diphosphate <=> Anthranilate + 5-Phospho-alpha-D-ribose 1-diphosphate (R01073, EC 2.4.2.18). Catalysed by anthranilate phosphoribosyltransferase: trpD (SK066_09375).
3. N-(5-Phospho-D-ribosyl)anthranilate <=> 1-(2-Carboxyphenylamino)-1-deoxy-D-ribulose 5-phosphate (R03509, EC 5.3.1.24). Catalysed by phosphoribosylanthranilate isomerase: SK066_09385.
4. 1-(2-Carboxyphenylamino)-1-deoxy-D-ribulose 5-phosphate => Indoleglycerol phosphate. 1-(2-Carboxyphenylamino)-1-deoxy-D-ribulose 5-phosphate <=> Indoleglycerol phosphate + CO2 + H2O (R03508, EC 4.1.1.48). Catalysed by indole-3-glycerol phosphate synthase: trpC (SK066_09380).
5. Indoleglycerol phosphate => L-Tryptophan. L-Serine + Indoleglycerol phosphate <=> L-Tryptophan + D-Glyceraldehyde 3-phosphate + H2O (R02722, EC 4.2.1.20). Catalysed by tryptophan synthase alpha chain: trpA (SK066_09395); tryptophan synthase beta chain: trpB (SK066_09390).

## Phenylalanine biosynthesis, chorismate => phenylpyruvate => phenylalanine (module M00024, partly present)
1. Chorismate <=> Prephenate (R01715, EC 5.4.99.5). Catalysed by chorismate mutase: aroH (SK066_09365); chorismate mutase: SK066_06050.
2. Prephenate => Phenylpyruvate. Prephenate <=> Phenylpyruvate + H2O + CO2 (R01373, EC 4.2.1.51). Catalysed by prephenate dehydratase: pheA (SK066_06065).
3. Phenylpyruvate => L-Phenylalanine. L-Phenylalanine + 2-Oxoglutarate <=> Phenylpyruvate + L-Glutamate (R00694, EC 2.6.1.9). Catalysed by histidinol-phosphate aminotransferase: hisC.

## Tyrosine biosynthesis, chorismate => HPP => tyrosine (module M00025, partly present)
1. Chorismate => Prephenate. Reaction R01715 (aroH, SK066_06050), as in step 1 of module M00024.
2. Prephenate => 3-(4-Hydroxyphenyl)pyruvate. Prephenate + NAD+ <=> 3-(4-Hydroxyphenyl)pyruvate + CO2 + NADH + H+ (R01728, EC 1.3.1.12). Catalysed by prephenate dehydrogenase: SK066_09410.
3. 3-(4-Hydroxyphenyl)pyruvate => L-Tyrosine. L-Tyrosine + 2-Oxoglutarate <=> 3-(4-Hydroxyphenyl)pyruvate + L-Glutamate (R00734, EC 2.6.1.9). Catalysed by histidinol-phosphate aminotransferase: hisC.

## Isoleucine biosynthesis, pyruvate => 2-oxobutanoate (module M00535, partly present)
1. Pyruvate => (R)-2-Methylmalate. Reaction R07399. No gene is listed for this step.
2. (R)-2-Methylmalate => 2-Methylmaleate. (R)-2-Methylmalate <=> 2-Methylmaleate + H2O (R03896, EC 4.2.1.35). Catalysed by 3-isopropylmalate/(R)-2-methylmalate dehydratase large subunit: leuC (SK066_09670); 3-isopropylmalate/(R)-2-methylmalate dehydratase small subunit: leuD (SK066_09675).
3. 2-Methylmaleate => D-erythro-3-Methylmalate. 2-Methylmaleate + H2O <=> D-erythro-3-Methylmalate (R03898, EC 4.2.1.35). Catalysed by 3-isopropylmalate/(R)-2-methylmalate dehydratase large subunit: leuC; 3-isopropylmalate/(R)-2-methylmalate dehydratase small subunit: leuD.
4. D-erythro-3-Methylmalate => 2-Oxobutanoate. 2-Oxobutanoate + CO2 + NADH + H+ <=> D-erythro-3-Methylmalate + NAD+ (R00994, EC 1.1.1.85). Catalysed by 3-isopropylmalate dehydrogenase: leuB (SK066_16750).

## Further reactions
* N-Succinyl-2-L-amino-6-oxoheptanedioate => N-Succinyl-LL-2,6-diaminoheptanedioate. N-Succinyl-LL-2,6-diaminoheptanedioate + 2-Oxoglutarate <=> N-Succinyl-2-L-amino-6-oxoheptanedioate + L-Glutamate (R04475, EC 2.6.1.17). Catalysed by acetylornithine/N-succinyldiaminopimelate aminotransferase: SK066_03560.
* L-Threonine => 2-Oxobutanoate. L-Threonine <=> 2-Oxobutanoate + Ammonia (R00996, EC 4.3.1.19). Catalysed by threonine dehydratase: ilvA (SK066_04105).
* L-Methionine => S-Adenosyl-L-methionine. Orthophosphate + Diphosphate + S-Adenosyl-L-methionine <=> ATP + L-Methionine + H2O (R00177, EC 2.5.1.6). Catalysed by S-adenosylmethionine synthetase: metK (SK066_03295).
* O-Phospho-L-homoserine => L-Threonine. O-Phospho-L-homoserine + H2O <=> L-Threonine + Orthophosphate (R01466, EC 4.2.3.1). Catalysed by threonine synthase: thrC (SK066_06890).
* L-Arogenate => L-Phenylalanine. L-Arogenate <=> L-Phenylalanine + H2O + CO2 (R00691, EC 4.2.1.51). Catalysed by prephenate dehydratase: pheA.
* D-Ribose 5-phosphate => 5-Phospho-alpha-D-ribose 1-diphosphate. ATP + D-Ribose 5-phosphate <=> AMP + 5-Phospho-alpha-D-ribose 1-diphosphate (R01049, EC 2.7.6.1). Catalysed by ribose-phosphate pyrophosphokinase: SK066_00175, SK066_00680.
* L-Aspartate 4-semialdehyde => L-2,4-Diaminobutanoate. L-Glutamate + L-Aspartate 4-semialdehyde <=> 2-Oxoglutarate + L-2,4-Diaminobutanoate (R06977, EC 2.6.1.76). Catalysed by diaminobutyrate-2-oxoglutarate transaminase: SK066_11535.
* 3-Methyl-2-oxobutanoic acid => alpha-Isopropylmalate. alpha-Isopropylmalate + CoA <=> Acetyl-CoA + 3-Methyl-2-oxobutanoic acid + H2O (R01213, EC 2.3.3.13). Catalysed by 2-isopropylmalate synthase: SK066_09540, cimA (SK066_15505), SK066_16770.
* alpha-Isopropylmalate => (2R,3S)-3-Isopropylmalate. (2R,3S)-3-Isopropylmalate <=> alpha-Isopropylmalate (R10170, EC 4.2.1.33). Catalysed by 3-isopropylmalate/(R)-2-methylmalate dehydratase large subunit: leuC; 3-isopropylmalate/(R)-2-methylmalate dehydratase small subunit: leuD.
* (2R,3S)-3-Isopropylmalate => 4-Methyl-2-oxopentanoate. (2R,3S)-3-Isopropylmalate + NAD+ <=> 4-Methyl-2-oxopentanoate + CO2 + NADH + H+ (R10052, EC 1.1.1.85). Catalysed by 3-isopropylmalate dehydrogenase: leuB.
* L-Aspartate => L-Asparagine. ATP + L-Aspartate + L-Glutamine + H2O <=> AMP + Diphosphate + L-Asparagine + L-Glutamate (R00578, EC 6.3.5.4). Catalysed by asparagine synthase (glutamine-hydrolysing): SK066_18825.
* L-Glutamate => L-Glutamine. ATP + L-Glutamate + Ammonia <=> ADP + Orthophosphate + L-Glutamine (R00253, EC 6.3.1.2). Catalysed by glutamine synthetase: glnA (SK066_10465), glnA (SK066_16480).
* L-Glutamine => L-Glutamate. 2 L-Glutamate + NADP+ <=> L-Glutamine + 2-Oxoglutarate + NADPH + H+ (R00114, EC 1.4.1.13). Catalysed by glutamate synthase (NADPH) large chain: gltB (SK066_17690); glutamate synthase (NADPH) small chain: SK066_10645, SK066_20590.
* L-Threonine <=> Glycine. L-Threonine <=> Glycine + Acetaldehyde (R00751, EC 4.1.2.48). Catalysed by threonine aldolase: SK066_08980.
* Glycine <=> L-Serine. 5,10-Methylenetetrahydrofolate + Glycine + H2O <=> Tetrahydrofolate + L-Serine (R00945, EC 2.1.2.1). Catalysed by glycine hydroxymethyltransferase: glyA (SK066_03155).
* L-Serine => Pyruvate. L-Serine <=> Pyruvate + Ammonia (R00220, EC 4.3.1.17, 4.3.1.19). Catalysed by L-serine dehydratase: sdaAB (SK066_07290), sdaAA (SK066_07295); threonine dehydratase: ilvA.
* (S)-1-Pyrroline-5-carboxylate => L-Proline. L-Proline + NAD+ <=> (S)-1-Pyrroline-5-carboxylate + NADH + H+ (R01248, EC 1.5.1.2). Catalysed by pyrroline-5-carboxylate reductase: proC.
* O-Phospho-L-serine => L-Cysteine. O-Phospho-L-serine + Hydrogen sulfide <=> L-Cysteine + Orthophosphate (R07274, EC 2.5.1.47). Catalysed by cysteine synthase: cysK.
* L-Histidinol => L-Histidine. L-Histidinol + 2 NAD+ + H2O <=> L-Histidine + 2 NADH + 2 H+ (R01158, EC 1.1.1.23). Catalysed by histidinol dehydrogenase: hisD.
* L-Leucine <=> 4-Methyl-2-oxopentanoate. L-Leucine + 2-Oxoglutarate <=> 4-Methyl-2-oxopentanoate + L-Glutamate (R01090, EC 2.6.1.42). Catalysed by branched-chain amino acid aminotransferase: SK066_22015.

## Modules complete in this genome
* Valine/isoleucine biosynthesis, pyruvate => valine / 2-oxobutanoate => isoleucine (M00019)
* Serine biosynthesis, glycerate-3P => serine (M00020)
* Cysteine biosynthesis, serine => cysteine (M00021)
* Shikimate pathway, phosphoenolpyruvate + erythrose-4P => chorismate (M00022)
* Histidine biosynthesis, PRPP => histidine (M00026)
* Ornithine biosynthesis, glutamate => ornithine (M00028)
* Formaldehyde assimilation, ribulose monophosphate pathway (M00345)
* Citrate cycle, first carbon oxidation, oxaloacetate => 2-oxoglutarate (M00010)
* Glycolysis, core module involving three-carbon compounds (M00002)
* PRPP biosynthesis, ribose-5P => PRPP (M00005)
* Lysine biosynthesis, acetyl-DAP pathway, aspartate => lysine (M00525)
* Pentose phosphate pathway, non-oxidative phase, fructose-6P => ribose-5P (M00007)
* Proline biosynthesis, glutamate => proline (M00015)
* Methionine biosynthesis, aspartate => homoserine => methionine (M00017)
* Threonine biosynthesis, aspartate => homoserine => threonine (M00018)
* Isoleucine biosynthesis, threonine => 2-oxobutanoate => isoleucine (M00570)
* Pentose phosphate pathway, archaea, fructose-6P => ribose-5P (M00580)
* Leucine biosynthesis, 2-oxoisovalerate => 2-oxoisocaproate (M00432)
* Arginine biosynthesis, ornithine => arginine (M00844)
